Pathway: Pentose phosphate pathway - Mesorhizobium sp. M9A.F.Ca.ET.002.03.1.2
KEGG pathway mesm00030
Organism: Mesorhizobium sp. M9A.F.Ca.ET.002.03.1.2 (Prokaryotes > Bacteria > Alphaproteobacteria > Mesorhizobium)
The steps and any description are KEGG's general ones. This genome's genes are matched to them by orthology.
Class: Metabolism > Carbohydrate metabolism

Pentose phosphate pathway (Pentose phosphate cycle) (module M00004, complete in this genome)
Step 1: beta-D-Glucose 6-phosphate => D-Glucono-1,5-lactone 6-phosphate. beta-D-Glucose 6-phosphate + NADP+ <=> D-Glucono-1,5-lactone 6-phosphate + NADPH + H+ (R02736, EC 1.1.1.363, 1.1.1.49). Catalysed by glucose-6-phosphate 1-dehydrogenase: zwf (EJ066_06220), zwf (EJ066_31020). Alternatively: beta-D-Glucose 6-phosphate + NAD+ <=> D-Glucono-1,5-lactone 6-phosphate + NADH + H+ (R10907, EC 1.1.1.363). Catalysed by glucose-6-phosphate 1-dehydrogenase: zwf.
Step 2: D-Glucono-1,5-lactone 6-phosphate => 6-Phospho-D-gluconate. D-Glucono-1,5-lactone 6-phosphate + H2O <=> 6-Phospho-D-gluconate (R02035, EC 3.1.1.31). Catalysed by 6-phosphogluconolactonase: pgl (EJ066_31025); 6-phosphogluconolactonase: EJ066_15000.
Step 3: 6-Phospho-D-gluconate => D-Ribulose 5-phosphate. 6-Phospho-D-gluconate + NADP+ <=> D-Ribulose 5-phosphate + CO2 + NADPH + H+ (R01528, EC 1.1.1.44). Catalysed by 6-phosphogluconate dehydrogenase: gndA (EJ066_02935), gnd (EJ066_06215). Alternatively: 6-Phospho-D-gluconate + NAD+ <=> D-Ribulose 5-phosphate + CO2 + NADH + H+ (R10221, EC 1.1.1.343). Catalysed by 6-phosphogluconate dehydrogenase: gndA, gnd.
Step 4: D-Ribulose 5-phosphate <=> D-Xylulose 5-phosphate (R01529, EC 5.1.3.1). Catalysed by ribulose-phosphate 3-epimerase: EJ066_04080, EJ066_07885, EJ066_29870.
Step 5: From the product of step 3: D-Ribulose 5-phosphate <=> D-Ribose 5-phosphate. D-Ribose 5-phosphate <=> D-Ribulose 5-phosphate (R01056, EC 5.3.1.6). Catalysed by ribose 5-phosphate isomerase A: rpiA (EJ066_23585).
Step 6: D-Ribose 5-phosphate + D-Xylulose 5-phosphate <=> Sedoheptulose 7-phosphate + D-Glyceraldehyde 3-phosphate. Sedoheptulose 7-phosphate + D-Glyceraldehyde 3-phosphate <=> D-Ribose 5-phosphate + D-Xylulose 5-phosphate (R01641, EC 2.2.1.1). Catalysed by transketolase: tkt (EJ066_04505), tkt (EJ066_29845).
Step 7: Sedoheptulose 7-phosphate + D-Glyceraldehyde 3-phosphate <=> D-Erythrose 4-phosphate + D-Fructose 6-phosphate (R08575, EC 2.2.1.2). Catalysed by transaldolase: fsa (EJ066_05625).
Step 8: D-Erythrose 4-phosphate + D-Xylulose 5-phosphate <=> D-Fructose 6-phosphate + D-Glyceraldehyde 3-phosphate. D-Fructose 6-phosphate + D-Glyceraldehyde 3-phosphate <=> D-Erythrose 4-phosphate + D-Xylulose 5-phosphate (R01067, EC 2.2.1.1). Catalysed by transketolase: tkt.
Step 9: D-Fructose 6-phosphate <=> alpha-D-Glucose 6-phosphate. alpha-D-Glucose 6-phosphate <=> D-Fructose 6-phosphate (R13199, EC 5.3.1.9). Catalysed by glucose-6-phosphate isomerase: EJ066_10540.
Step 10: alpha-D-Glucose 6-phosphate <=> beta-D-Glucose 6-phosphate (R02739, EC 5.3.1.9). Catalysed by glucose-6-phosphate isomerase: EJ066_10540.

Entner-Doudoroff pathway, glucose-6P => glyceraldehyde-3P + pyruvate (module M00008, complete in this genome)
Step 1: beta-D-Glucose 6-phosphate => D-Glucono-1,5-lactone 6-phosphate. Reaction R02736 (zwf), as in step 1 of module M00004.
Step 2: D-Glucono-1,5-lactone 6-phosphate => 6-Phospho-D-gluconate. Reaction R02035 (pgl, EJ066_15000), as in step 2 of module M00004.
Step 3: 6-Phospho-D-gluconate => 2-Dehydro-3-deoxy-6-phospho-D-gluconate. 6-Phospho-D-gluconate <=> 2-Dehydro-3-deoxy-6-phospho-D-gluconate + H2O (R02036, EC 4.2.1.12). Catalysed by phosphogluconate dehydratase: EJ066_31030.
Step 4: 2-Dehydro-3-deoxy-6-phospho-D-gluconate <=> D-Glyceraldehyde 3-phosphate + Pyruvate (R05605, EC 4.1.2.14). Catalysed by 2-dehydro-3-deoxyphosphogluconate aldolase / (4S)-4-hydroxy-2-oxoglutarate aldolase: EJ066_02100.

Formaldehyde assimilation, ribulose monophosphate pathway (module M00345, partly present)
Step 1: D-Ribulose 5-phosphate + Formaldehyde <=> D-arabino-Hex-3-ulose 6-phosphate. Reaction R05338. No gene is listed for this step.
Step 2: D-arabino-Hex-3-ulose 6-phosphate <=> D-Fructose 6-phosphate. Reaction R05339. No gene is listed for this step.
Step 3: D-Fructose 6-phosphate => D-Fructose 1,6-bisphosphate. ATP + D-Fructose 6-phosphate <=> ADP + D-Fructose 1,6-bisphosphate (R00756, EC 2.7.1.11). Catalysed by ATP-dependent phosphofructokinase / diphosphate-dependent phosphofructokinase: EJ066_09440.
Step 4: D-Fructose 1,6-bisphosphate <=> D-Glyceraldehyde 3-phosphate. D-Fructose 1,6-bisphosphate <=> Glycerone phosphate + D-Glyceraldehyde 3-phosphate (R01068, EC 4.1.2.13). Catalysed by fructose-bisphosphate aldolase, class I: EJ066_04525; fructose-bisphosphate aldolase, class II: EJ066_15435, EJ066_29850.

Further reactions
D-Ribose 5-phosphate <=> 5-Phospho-alpha-D-ribose 1-diphosphate. ATP + D-Ribose 5-phosphate <=> AMP + 5-Phospho-alpha-D-ribose 1-diphosphate (R01049, EC 2.7.6.1). Catalysed by ribose-phosphate pyrophosphokinase: EJ066_00845.
2-Dehydro-3-deoxy-D-gluconate => 2-Dehydro-3-deoxy-6-phospho-D-gluconate. ATP + 2-Dehydro-3-deoxy-D-gluconate <=> ADP + 2-Dehydro-3-deoxy-6-phospho-D-gluconate (R01541, EC 2.7.1.45). Catalysed by 2-dehydro-3-deoxygluconokinase: EJ066_25255.
D-Xylulose 5-phosphate => D-Glyceraldehyde 3-phosphate. D-Xylulose 5-phosphate + Orthophosphate <=> Acetyl phosphate + D-Glyceraldehyde 3-phosphate + H2O (R01621, EC 4.1.2.9). Catalysed by xylulose-5-phosphate/fructose-6-phosphate phosphoketolase: EJ066_29350.
D-Fructose 6-phosphate <=> D-Fructose 1,6-bisphosphate. Diphosphate + D-Fructose 6-phosphate <=> Orthophosphate + D-Fructose 1,6-bisphosphate (R00764, EC 2.7.1.90). Catalysed by ATP-dependent phosphofructokinase / diphosphate-dependent phosphofructokinase: EJ066_09440.
D-Fructose 1,6-bisphosphate => D-Fructose 6-phosphate. D-Fructose 1,6-bisphosphate + H2O <=> D-Fructose 6-phosphate + Orthophosphate (R00762, EC 3.1.3.11). Catalysed by fructose-1,6-bisphosphatase I: EJ066_29835; fructose-1,6-bisphosphatase II / sedoheptulose-1,7-bisphosphatase: glpX (EJ066_22060).
alpha-D-Glucose 6-phosphate <=> beta-D-Fructose 6-phosphate (R02740, EC 5.3.1.9). Catalysed by glucose-6-phosphate isomerase: EJ066_10540.
D-Gluconic acid => 6-Phospho-D-gluconate. ATP + D-Gluconic acid <=> ADP + 6-Phospho-D-gluconate (R01737, EC 2.7.1.12). Catalysed by gluconokinase: EJ066_27190.
D-Glycerate => 2-Phospho-D-glycerate. D-Glycerate + ATP <=> 2-Phospho-D-glycerate + ADP (R08572, EC 2.7.1.165). Catalysed by glycerate 2-kinase: EJ066_09655.
D-Glucono-1,5-lactone => D-Gluconic acid. D-Glucono-1,5-lactone + H2O <=> D-Gluconic acid (R01519, EC 3.1.1.17). Catalysed by gluconolactonase: EJ066_06625.
D-Ribose <=> D-Ribose 5-phosphate. ATP + D-Ribose <=> ADP + D-Ribose 5-phosphate (R01051, EC 2.7.1.15). Catalysed by ribokinase: EJ066_02655, rbsK (EJ066_20985).
alpha-D-Ribose 1-phosphate <=> D-Ribose 5-phosphate (R01057, EC 5.4.2.2, 5.4.2.7). Catalysed by phosphoglucomutase: EJ066_16925; phosphopentomutase: EJ066_11145; phosphomannomutase / phosphoglucomutase: EJ066_18255.
2-Deoxy-D-ribose 1-phosphate <=> 2-Deoxy-D-ribose 5-phosphate (R02749, EC 5.4.2.7). Catalysed by phosphopentomutase: EJ066_11145.
2-Deoxy-D-ribose 5-phosphate <=> D-Glyceraldehyde 3-phosphate. 2-Deoxy-D-ribose 5-phosphate <=> D-Glyceraldehyde 3-phosphate + Acetaldehyde (R01066, EC 4.1.2.4). Catalysed by deoxyribose-phosphate aldolase: deoC (EJ066_07960).
Deoxyribose <=> 2-Deoxy-D-ribose 5-phosphate. 2-Deoxy-D-ribose 5-phosphate + ADP <=> Deoxyribose + ATP (R02750, EC 2.7.1.15). Catalysed by ribokinase: EJ066_02655, rbsK.
D-Glucose => D-Glucono-1,5-lactone. D-Glucose + Ubiquinone <=> D-Glucono-1,5-lactone + Ubiquinol (R06620, EC 1.1.5.2). Catalysed by quinoprotein glucose dehydrogenase: EJ066_26605.
D-Ribose 1,5-bisphosphate => 5-Phospho-alpha-D-ribose 1-diphosphate. D-Ribose 1,5-bisphosphate + ATP <=> 5-Phospho-alpha-D-ribose 1-diphosphate + ADP (R06836, EC 2.7.4.23). Catalysed by ribose 1,5-bisphosphokinase: phnN (EJ066_08890).

Modules complete in this genome
Glucuronate degradation, glucuronate => pyruvate + glyceraldehyde-3P (M00061)
Pentose phosphate pathway (Pentose phosphate cycle) (M00004)
PRPP biosynthesis, ribose-5P => PRPP (M00005)
Pentose phosphate pathway, oxidative phase, glucose-6P => ribulose-5P (M00006)
Pentose phosphate pathway, non-oxidative phase, fructose-6P => ribose-5P (M00007)
Entner-Doudoroff pathway, glucose-6P => glyceraldehyde-3P + pyruvate (M00008)
